EMBL GEMs Lactobacillus reuteri DSM 20016: Murein Recycling
Organism: Lactobacillus reuteri DSM 20016
3 reactions and 1 gene.
The model file names no subsystems; reactions are grouped by the subsystem or pathway that their identifiers have in BiGG, VMH, KEGG or MetaCyc, so a group may be only a fragment of its pathway.

1. Murein D,D-endopeptidase (murein5px4p) (periplasm) (MDDEP3pp)
   H2O + Two disacharide linked murein units, pentapeptide crosslinked tetrapeptide (A2pm->D-ala) (middle of chain) → Two linked disacharide pentapeptide and tetrapeptide murein units (uncrosslinked, middle of chain)  (periplasm)

2. Murein lytic transglycosylase (murein4p4p) (periplasm) (MLTGY1pp)
   Two linked disacharide tetrapeptide murein units (uncrosslinked, middle of chain) → 2 N-Acetyl-D-glucosamine(anhydrous)N-Acetylmuramyl-tetrapeptide  (periplasm)
   Genes: WP_003668275.1

3. N-Acetyl-D-glucosamine(anhydrous)N-Acetylmuramyl-tetrapeptide amidase (periplasm) (AGM4PApp)
   N-Acetyl-D-glucosamine(anhydrous)N-Acetylmuramyl-tetrapeptide + H2O → L-alanine-D-glutamate-meso-2,6-diaminoheptanedioate-D-alanine + N-Acetyl-D-glucosamine(anhydrous)N-Acetylmuramic acid  (periplasm)